One subsystem of AGORA2 Escherichia coli NE1487, a genome-scale metabolic model of Escherichia coli NE1487, version 2.01: 5 reactions and 8 genes.

1. Propanoate:CoA ligase (AMP-forming) irreversible
   ATP + H+ + Propionate → Propinol adenylate + Diphosphate  (cytosol)
   Genes: BF01_RS00700 or WP_000078217.1

2. Propinol Adenylate:Coa Ligase (AMP-Forming) Ec:6.2.1.17 Ec:6.2.1.1
   Propinol adenylate + CoA ⇌ AMP + H+ + Propanoyl-CoA  (cytosol)
   Genes: WP_000078217.1 or BF01_RS00700

3. ATP:(R)-Glycerate 3-Phosphotransferase Ec:2.7.1.31
   ATP + D-glycerate → 3-Phospho-D-glycerate + ADP + H+  (cytosol)
   Genes: (WP_001301934.1 or BF01_RS21360 or WP_000706350.1) or (BF01_RS08930 or BF01_RS13325)

4. Isocitrate:NADP+ Oxidoreductase (Decarboxylating) Ec:1.1.1.42
   Isocitrate + NADP+ ⇌ oxalatosuccinate(3-) + H+ + NADPH  (cytosol)
   Genes: BF01_RS16510

5. Oxalosuccinate:NADP+ Oxidoreductase (Decarboxylating) Ec:1.1.1.42
   oxalatosuccinate(3-) + H+ → 2-Oxoglutarate + CO2  (cytosol)
   Genes: BF01_RS16510

Genes: BF01_RS16510, WP_000078217.1, BF01_RS00700, WP_001301934.1, BF01_RS21360, WP_000706350.1, BF01_RS08930, BF01_RS13325

Subsystem: Unassigned